filtered-Reactions.tbl (DriesClose/Validation-PaRMMoSaHN): ethanol degradation II
Organism: an organism or community that the file does not name
44 reactions and 5 genes.

1. 2,5-dioxopentanoate:NADP+ 5-oxidoreductase, EC 1.2.1.3, 1.1.1.70
   H2O + NADP + 2,5-Dioxopentanoate <-> 2 H+ + 2-Oxoglutarate + NADPH  (cytosol)
   Genes: KDHFCO_12640

2. Ethanol:NAD+ oxidoreductase, EC 1.1.1.1
   NAD + Ethanol <-> H+ + NADH + Acetaldehyde  (cytosol)
   Genes: KDHFCO_12640

3. Acetaldehyde:NAD+ oxidoreductase, EC 1.2.1.3, 1.1.1.70
   H2O + NAD + Acetaldehyde -> 2 H+ + NADH + Acetate  (cytosol)
   Genes: KDHFCO_12640

4. Acetate:CoA ligase (AMP-forming), EC 6.2.1.1
   ATP + CoA + Acetate -> PPi + H+ + AMP + Acetyl-CoA  (cytosol)

5. ATP:acetate adenylyltransferase, EC 6.2.1.1
   ATP + Acetate -> PPi + Acetyl adenylate  (cytosol)

6. acetyl adenylate:CoA acetyltransferase, EC 6.2.1.1
   CoA + Acetyl adenylate -> H+ + AMP + Acetyl-CoA  (cytosol)

7. aldehyde dehydrogenase, putative / antiquitin, putative, EC 1.2.1.3, 1.1.1.70
   H2O + NADP + Acetaldehyde -> 2 H+ + NADPH + Acetate  (cytosol)
   Genes: KDHFCO_12640

8. 3-aminopropanal:NAD+ oxidoreductase, EC 1.2.1.3, 1.1.1.70
   2 H+ + NADH + beta-Alanine <-> H2O + NAD + 3-Aminopropanal  (cytosol)
   Genes: KDHFCO_12640

9. Glycerol:NAD+ oxidoreductase, EC 1.1.1.1
   NAD + Glycerol <-> H+ + NADH + D-Glyceraldehyde  (cytosol)
   Genes: KDHFCO_01455 or KDHFCO_01865 or KDHFCO_06540 or KDHFCO_10675 or KDHFCO_12640

10. D-Glyceraldehyde:NAD+ oxidoreductase, EC 1.2.1.3, 1.1.1.70
   H2O + NAD + D-Glyceraldehyde -> 2 H+ + NADH + Glycerate  (cytosol)
   Genes: KDHFCO_12640

11. 4-Aminobutyraldehyde:NAD+ oxidoreductase, EC 1.2.1.3, 1.1.1.70
   H2O + NADP + 4-Aminobutanal -> 2 H+ + NADPH + GABA  (cytosol)
   Genes: KDHFCO_12640

12. Retinol:NAD+ oxidoreductase, EC 1.1.1.1
   NAD + Retinol <-> H+ + NADH + Retinal  (cytosol)
   Genes: KDHFCO_12640

13. Propane-1,3-diol:NAD+ 1-oxidoreductase, EC 1.1.1.1
   H+ + NADH + Propanal <-> NAD + Optal  (cytosol)
   Genes: KDHFCO_12640

14. 4-aminobutanal:NAD+ 1-oxidoreductase, EC 1.2.1.3, 1.1.1.70
   H2O + NAD + 4-Aminobutanal -> 2 H+ + NADH + GABA  (cytosol)
   Genes: KDHFCO_12640

15. Phenylethylalcohol:NAD+ oxidoreductase, EC 1.1.1.1
   NAD + 2-phenylethanol <-> H+ + NADH + alpha-Tolualdehyde  (cytosol)
   Genes: KDHFCO_12640

16. Indole-3-acetaldehyde:NAD+ oxidoreductase, EC 1.2.1.3, 1.1.1.70
   H2O + NAD + Indoleacetaldehyde <-> 2 H+ + NADH + Indoleacetate  (cytosol)
   Genes: KDHFCO_12640

17. 2-Propyn-1-al:NAD+ oxidoreductase, EC 1.2.1.3, 1.1.1.70
   H2O + NAD + 2-Propyn-1-al <-> 2 H+ + NADH + Propynoate  (cytosol)
   Genes: KDHFCO_12640

18. D-Glucuronolactone:NAD+ oxidoreductase, EC 1.2.1.3, 1.1.1.70
   2 H2O + NAD + Glucurone -> 3 H+ + NADH + D-Glucarate  (cytosol)
   Genes: KDHFCO_12640

19. 4-Trimethylammoniobutanal:NAD+ 1-oxidoreductase, EC 1.2.1.3, 1.1.1.70
   H2O + NAD + 4-Trimethylammoniobutanal <-> 2 H+ + NADH + gamma-butyrobetaine  (cytosol)
   Genes: KDHFCO_12640

20. 3,4-Dihydroxyphenylacetaldehyde:NAD+ oxidoreductase, EC 1.2.1.3, 1.1.1.70
   H2O + NAD + Protocatechuatealdehyde <-> 2 H+ + NADH + Homoprotocatechuate  (cytosol)
   Genes: KDHFCO_12640

21. (S)-Methylmalonate semialdehyde:NAD+ oxidoreductase, EC 1.2.1.3, 1.1.1.70
   H2O + NAD + 3-Oxo-2-methylpropanoate <-> 2 H+ + NADH + Methylmalonate  (cytosol)
   Genes: KDHFCO_12640

22. Imidazole acetaldehyde:NAD+ oxidoreductase, EC 1.2.1.3, 1.1.1.70
   H2O + NAD + Imidazole acetaldehyde <-> 2 H+ + NADH + 4-Imidazoleacetate  (cytosol)
   Genes: KDHFCO_12640

23. 4-Hydroxyphenylethanol:NAD+ oxidoreductase, EC 1.1.1.1
   NAD + Tyrosol <-> H+ + NADH + 4-Hydroxyphenylacetaldehyde  (cytosol)
   Genes: KDHFCO_12640

24. rxn03282, EC 1.1.1.1
   NAD + 5beta-Cholestane-3alpha,7alpha,26-triol <-> H+ + NADH + 3alpha,7alpha-Dihydroxy-5beta-cholestan-26-al  (cytosol)
   Genes: KDHFCO_12640

25. 3alpha,7alpha-Dihydroxy-5beta-cholestan-26-al:NAD+ oxidoreductase, EC 1.2.1.3, 1.1.1.70
   H2O + NAD + 3alpha,7alpha-Dihydroxy-5beta-cholestan-26-al <-> 2 H+ + NADH + 3alpha,7alpha-Dihydroxy-5beta-cholestanate  (cytosol)
   Genes: KDHFCO_12640

26. 3,4-Dihydroxyphenylethyleneglycol:NAD+ oxidoreductase, EC 1.1.1.1
   NAD + 3,4-Dihydroxyphenylethyleneglycol <-> H+ + NADH + 3,4-Dihydroxymandelaldehyde  (cytosol)
   Genes: KDHFCO_12640

27. 3,4-Dihydroxymandelaldehyde:NAD+ oxidoreductase, EC 1.2.1.3, 1.1.1.70
   H2O + NAD + 3,4-Dihydroxymandelaldehyde <-> 2 H+ + NADH + Dihydroxymandelic acid  (cytosol)
   Genes: KDHFCO_12640

28. 3-Methoxy-4-hydroxyphenylglycolaldehyde:NAD+ oxidoreductase, EC 1.2.1.3, 1.1.1.70
   H2O + NAD + 3-Methoxy-4-hydroxyphenylglycolaldehyde <-> 2 H+ + NADH + Vanillylmandelic acid  (cytosol)
   Genes: KDHFCO_12640

29. 5-Hydroxyindoleacetaldehyde:NAD+ oxidoreductase, EC 1.2.1.3, 1.1.1.70
   H2O + NAD + 5-Hydroxyindoleacetaldehyde <-> 2 H+ + NADH + 5-Hydroxyindoleacetate  (cytosol)
   Genes: KDHFCO_12640

30. N4-Acetylaminobutanal:NAD+ oxidoreductase, EC 1.2.1.3, 1.1.1.70
   H2O + NAD + N4-Acetylaminobutanal <-> 2 H+ + NADH + 4-Acetamidobutanoate  (cytosol)
   Genes: KDHFCO_12640

31. Chloroacetaldehyde:NAD+ oxidoreductase, EC 1.2.1.3, 1.1.1.70
   H2O + NAD + 2-Chloroethanal <-> 2 H+ + NADH + Chloroacetic acid  (cytosol)
   Genes: KDHFCO_12640

32. 3-Methylbutanol:NAD(P) oxidoreductase, EC 1.1.1.1
   NAD + Isoamyl alcohol <-> H+ + NADH + 3-Methylbutanal  (cytosol)
   Genes: KDHFCO_12640

33. Aldehyde:NAD+ oxidoreductase, EC 1.2.1.3, 1.1.1.70
   H2O + NAD + Perillaldehyde <-> 2 H+ + NADH + Perillic acid  (cytosol)
   Genes: KDHFCO_12640

34. 1-hydroxymethylnaphthalene:NAD+ oxidoreductase, EC 1.1.1.1
   NAD + 1-Naphthalenemethanol <-> H+ + NADH + 1-Naphthaldehyde  (cytosol)
   Genes: KDHFCO_12640

35. (2-naphthyl)methanol:NAD+ oxidoreductase, EC 1.1.1.1
   NAD + (2-Naphthyl)methanol <-> H+ + NADH + 2-Naphthaldehyde  (cytosol)
   Genes: KDHFCO_12640

36. Trichloroethanol:NAD+ oxidoreductase, EC 1.1.1.1
   H+ + NADH + Chloral hydrate -> H2O + NAD + Trichloroethanol  (cytosol)
   Genes: KDHFCO_12640

37. 1-octanal dehydrogenase (NAD+), EC 1.2.1.3, 1.1.1.70
   H2O + NAD + octanal <-> 2 H+ + NADH + octanoate  (cytosol)
   Genes: KDHFCO_12640

38. alcophosphamide:NAD+ oxidoreductase, EC 1.1.1.1
   H+ + NADH + Aldophosphamide <-> NAD + Alcophosphamide  (cytosol)
   Genes: KDHFCO_12640

39. 2-phenyl-1,3-propanediol monocarbamate:NAD+ oxidoreductase, EC 1.1.1.1
   NAD + 2-Phenyl-1,3-propanediol monocarbamate <-> H+ + NADH + 3-Carbamoyl-2-phenylpropionaldehyde  (cytosol)
   Genes: KDHFCO_12640

40. 4-hydroxy-5-phenyltetrahydro-1,3-oxazin-2-one:NAD+ oxidoreductase, EC 1.1.1.1
   NAD + 4-Hydroxy-5-phenyltetrahydro-1,3-oxazin-2-one <-> H+ + NADH + 5-Phenyl-1,3-oxazinane-2,4-dione  (cytosol)
   Genes: KDHFCO_12640

41. trans-3-Chloro-2-propene-1-ol:NAD+ oxidoreductase, EC 1.1.1.1
   NAD + trans-3-Chloro-2-propene-1-ol <-> H+ + NADH + 3-Chloroallyl aldehyde  (cytosol)
   Genes: KDHFCO_12640

42. cis-3-Chloro-2-propene-1-ol:NAD+ oxidoreductase, EC 1.1.1.1
   NAD + cis-3-Chloro-2-propene-1-ol <-> H+ + NADH + cis-3-Chloroallyl aldehyde  (cytosol)
   Genes: KDHFCO_12640

43. 3-Butyn-1-al:NAD+ oxidoreductase, EC 1.2.1.3, 1.1.1.70
   H2O + NAD + 3-Butyn-1-al <-> 2 H+ + NADH + 3-Butynoate  (cytosol)
   Genes: KDHFCO_12640

44. ALDEHYDE DEHYDROGENASE, EC 1.2.1.3, 1.1.1.70
   H2O + NAD + 2-Oxopropanal -> 2 H+ + Pyruvate + NADH  (cytosol)
   Genes: KDHFCO_12640